Degradation of aromatic compounds - Rickettsia canadensis McKiel
KEGG pathway rcm01220
Organism: Rickettsia canadensis McKiel (Prokaryotes > Bacteria > Alphaproteobacteria > Rickettsia)
Derived from the reference map by orthology, which does not show that the pathway is active here.
Class: Pathway map

## Reactions
Phenol => 4-Hydroxybenzoate. 4-Hydroxybenzoate <=> Phenol + CO2 (R01238, EC 4.1.1.61). Catalysed by flavin prenyltransferase: A1E_02270.
